One subsystem of Achromobacter xylosoxidans GCA_002083165.2 (cristalzucsd/Achromobacter_xylosoxidans), a genome-scale metabolic model of Achromobacter xylosoxidans: 27 reactions and 13 genes.
The model file names no subsystems; reactions are grouped by the subsystem or pathway that their identifiers have in BiGG, VMH, KEGG or MetaCyc, so a group may be only a fragment of its pathway.

1. Inosine transport via diffusion (extracellular to periplasm)
   Inosine [extracellular] ⇌ Inosine [periplasm]
   Genes: G_PNL95981__46__1

2. Coprogen transport via ton system (extracellular)
   H+ [periplasm] + Coprogen [extracellular] → H+ [cytoplasm] + Coprogen [periplasm]
   Genes: G_PNL93911__46__1 and G_PNL98486__46__1

3. Ferric-dicitrate transport via ton system (extracellular)
   H+ [periplasm] + Fe(III)dicitrate [extracellular] → H+ [cytoplasm] + Fe(III)dicitrate [periplasm]
   Genes: G_PNL93911__46__1

4. Fe-enterobactin transport via ton system (extracellular)
   Fe-enterobactin [extracellular] + H+ [periplasm] → H+ [cytoplasm] + Fe-enterobactin [periplasm]
   Genes: G_PNL96799__46__1 and G_PNL93911__46__1 and G_PNL98486__46__1

5. Fatty acid (dodecanoate) transport via facilitated irreversible diffusion (extracellular to periplasm)
   Dodecanoate (n-C12:0) [extracellular] → Dodecanoate (n-C12:0) [periplasm]
   Genes: G_PNL96250__46__1

6. Tetradecanoate transport via facilitated irreversible diffusion (extracellular to periplasm)
   Tetradecanoate (n-C14:0) [extracellular] → Tetradecanoate (n-C14:0) [periplasm]
   Genes: G_PNL96250__46__1

7. Hexadecanoate transport via facilitated irreversible diffusion (extracellular to periplasm)
   Hexadecanoate (n-C16:0) [extracellular] → Hexadecanoate (n-C16:0) [periplasm]
   Genes: G_PNL96250__46__1

8. Octadecanoate transport via facilitated irreversible diffusion (extracellular to periplasm)
   Octadecanoate (n-C18:0) [extracellular] → Octadecanoate (n-C18:0) [periplasm]
   Genes: G_PNL96250__46__1

9. Octadecenoate (n-C18:1) transport via facilitated irreversible diffusion (extracellular to periplasm)
   Octadecenoate (n-C18:1) [extracellular] → Octadecenoate (n-C18:1) [periplasm]
   Genes: G_PNL96250__46__1

10. Tetradecenoate transport via facilitated irreversible diffusion (extracellular to periplasm)
   Tetradecenoate (n-C14:1) [extracellular] → Tetradecenoate (n-C14:1) [periplasm]
   Genes: G_PNL96250__46__1

11. Hexadecenoate transport via facilitated irreversible diffusion (extracellular to periplasm)
   Hexadecenoate (n-C16:1) [extracellular] → Hexadecenoate (n-C16:1) [periplasm]
   Genes: G_PNL96250__46__1

12. Ferric 2,3-dihydroxybenzoylserine transport via ton system (extracellular)
   H+ [periplasm] + Ferric 2,3-dihydroxybenzoylserine [extracellular] → H+ [cytoplasm] + Ferric 2,3-dihydroxybenzoylserine [periplasm]
   Genes: (G_PNL98910__46__1 and G_PNL98486__46__1) or (G_PNL98486__46__1 and G_PNL94280__46__1)

13. Cob(1)alamin transport via ton system (extermal)
   H+ [periplasm] + Cob(I)alamin [extracellular] → H+ [cytoplasm] + Cob(I)alamin [periplasm]
   Genes: G_PNL93911__46__1 and G_PNL98486__46__1

14. Cobinamide transport via ton system (extermal)
   H+ [periplasm] + Cobinamide [extracellular] → H+ [cytoplasm] + Cobinamide [periplasm]
   Genes: G_PNL93911__46__1 and G_PNL98486__46__1

15. 1-O-methyl-Beta-D-glucuronate via diffusion (extracellular)
   1-O-methyl-Beta-D-glucuronate [extracellular] ⇌ 1-O-methyl-Beta-D-glucuronate [periplasm]

16. Adenosylcobalimin transport via ton system (extermal)
   Adenosylcobalamin [extracellular] + H+ [periplasm] → H+ [cytoplasm] + Adenosylcobalamin [periplasm]
   Genes: G_PNL93911__46__1 and G_PNL98486__46__1

17. Glucose transport via diffusion (extracellular to periplasm)
   D-Glucose [extracellular] ⇌ D-Glucose [periplasm]

18. Copper transport out via proton antiport
   H+ [extracellular] + Cu+ [cytoplasm] → H+ [cytoplasm] + Cu+ [extracellular]
   Genes: G_PNL94850__46__1 and G_PNL94394__46__1 and G_PNL98937__46__1

19. Chloramphenicol transport via TolC system
   H+ [periplasm] + Chloramphenicol [periplasm] → H+ [cytoplasm] + Chloramphenicol [extracellular]
   Genes: G_PNL97872__46__1 and G_PNL94184__46__1 and G_PNL97871__46__1

20. Fusidic acid transport via TolC system
   Fusidic acid [periplasm] + H+ [periplasm] → H+ [cytoplasm] + Fusidic acid [extracellular]
   Genes: G_PNL97872__46__1 and G_PNL94184__46__1 and G_PNL97871__46__1

21. Minocycline transport via TolC system
   H+ [periplasm] + Minocycline [periplasm] → H+ [cytoplasm] + Minocycline [extracellular]
   Genes: G_PNL97872__46__1 and G_PNL94184__46__1 and G_PNL97871__46__1

22. Doxorubicin transport via TolC system
   H+ [periplasm] + Doxorubicin [periplasm] → H+ [cytoplasm] + Doxorubicin [extracellular]
   Genes: G_PNL97872__46__1 and G_PNL94184__46__1 and G_PNL97871__46__1

23. Tetracycline transport via TolC system
   H+ [periplasm] + Tetracycline [periplasm] → H+ [cytoplasm] + Tetracycline [extracellular]
   Genes: G_PNL97872__46__1 and G_PNL94184__46__1 and G_PNL97871__46__1

24. Rifampin transport via diffusion (extracellular to periplasm)
   Rifampin [extracellular] ⇌ Rifampin [periplasm]
   Genes: none (spontaneous)

25. Rifampin transport via TolC system
   H+ [periplasm] + Rifampin [periplasm] → H+ [cytoplasm] + Rifampin [extracellular]
   Genes: G_PNL97872__46__1 and G_PNL94184__46__1 and G_PNL97871__46__1

26. Novobiocin transport via diffusion (extracellular to periplasm)
   Novobiocin [extracellular] ⇌ Novobiocin [periplasm]
   Genes: none (spontaneous)

27. Novobiocin transport via TolC system
   Novobiocin [periplasm] + H+ [periplasm] → Novobiocin [extracellular] + H+ [cytoplasm]
   Genes: G_PNL97872__46__1 and G_PNL94184__46__1 and G_PNL97871__46__1

Subsystem: Transport, Outer Membrane